Cysteine Metabolism in an organism or community that the file does not name
Subsystem of iJO1366_heterologous (escher/escher.github.io), a genome-scale metabolic model of an organism or community that the file does not name. It holds 12 reactions.
The model file names no subsystems; reactions are grouped by the subsystem or pathway that their identifiers have in BiGG, VMH, KEGG or MetaCyc, so a group may be only a fragment of its pathway.

reaction | equation | compartment | EC | gene rule | PMID
AMPTASECG: Alanyl aminopeptidase (cys-gly) | H2O + Cys Gly → L-Cysteine + Glycine | cytosol | 3.4.11.1, 3.4.11.2, 3.4.11.23 | - | -
CYSDS: Cysteine Desulfhydrase | L-Cysteine + H2O → Pyruvate + Ammonium + Hydrogen sulfide | cytosol | 4.4.1.1, 4.4.1.28, 4.4.1.8 | - | -
CYSS: Cysteine synthase | O-Acetyl-L-serine + Hydrogen sulfide → L-Cysteine + Acetate + H+ | cytosol | 2.5.1.47, 2.5.1.65 | - | -
CYSDDS: D-cysteine desulfhydrase | D-Cysteine + H2O → Pyruvate + Ammonium + Hydrogen sulfide | cytosol | 4.4.1.15 | - | -
CYSSADS: L-cysteine sulfinic acid desulfurase | 2 H+ + 3-Sulfino-L-alanine → Sulfur dioxide + L-Alanine | cytosol | 4.1.1.12, 4.4.1.1 | - | -
MCPST: 3-mercaptopyruvate sulfurtransferase | Hydrogen cyanide + Mercaptopyruvate → H+ + Pyruvate + Thiocyanate | cytosol | 2.8.1.2 | - | -
SADT2: Sulfate adenyltransferase | H2O + ATP + Sulfate + GTP → GDP + Adenosine 5'-phosphosulfate + Diphosphate + Phosphate | cytosol | 2.7.7.4 | - | -
ADSK: Adenylyl-sulfate kinase | Adenosine 5'-phosphosulfate + ATP → ADP + 3'-Phosphoadenylyl sulfate + H+ | cytosol | 2.7.1.25 | - | -
PAPSR: Phosphoadenylyl-sulfate reductase (thioredoxin) | Reduced thioredoxin + 3'-Phosphoadenylyl sulfate → Sulfite + Adenosine 3',5'-bisphosphate + Oxidized thioredoxin + 2 H+ | cytosol | 1.8.4.8 | - | -
BPNT: 3',5'-bisphosphate nucleotidase | H2O + Adenosine 3',5'-bisphosphate → Phosphate + AMP | cytosol | 3.1.3.7, 3.1.3.97 | - | -
PAPSR2: Phosphoadenylyl-sulfate reductase (glutaredoxin) | Glutaredoxin (reduced) + 3'-Phosphoadenylyl sulfate → Sulfite + Adenosine 3',5'-bisphosphate + 2 H+ + Glutaredoxin (oxidized) | cytosol | 1.8.4.8 | - | -
SERAT: Serine O-acetyltransferase | L-Serine + Acetyl-CoA ⇌ O-Acetyl-L-serine + CoA | cytosol | 2.3.1.30 | - | -